A KEGG organism pathway
Organism: Lacipirellula limnantheis (Prokaryotes > Bacteria > Planctomycetota > Lacipirellula)
Projected from a reference pathway through KEGG orthologs, so not all of it need apply to this organism.

Reaction sequence 1
(1) Pyruvate => (S)-2-Acetolactate. (S)-2-Acetolactate + CO2 <=> 2 Pyruvate (R00226, EC 2.2.1.6). Catalysed by acetolactate synthase I/II/III large subunit: ilvB (I41_06260); acetolactate synthase I/III small subunit: ilvH (I41_00240).
(2) (S)-2-Acetolactate <=> 3-Hydroxy-3-methyl-2-oxobutanoic acid (R05071, EC 1.1.1.86). Catalysed by ketol-acid reductoisomerase: ilvC (I41_00220).
(3) 3-Hydroxy-3-methyl-2-oxobutanoic acid => (R)-2,3-Dihydroxy-3-methylbutanoate. (R)-2,3-Dihydroxy-3-methylbutanoate + NADP+ <=> 3-Hydroxy-3-methyl-2-oxobutanoic acid + NADPH + H+ (R04440, EC 1.1.1.86). Catalysed by ketol-acid reductoisomerase: ilvC.
* Alternative to steps 2-3: (S)-2-Acetolactate => (R)-2,3-Dihydroxy-3-methylbutanoate. (R)-2,3-Dihydroxy-3-methylbutanoate + NADP+ <=> (S)-2-Acetolactate + NADPH + H+ (R04439, EC 1.1.1.86). Catalysed by ketol-acid reductoisomerase: ilvC.
(4) (R)-2,3-Dihydroxy-3-methylbutanoate => 3-Methyl-2-oxobutanoic acid. (R)-2,3-Dihydroxy-3-methylbutanoate <=> 3-Methyl-2-oxobutanoic acid + H2O (R04441, EC 4.2.1.9). Catalysed by dihydroxy-acid dehydratase: ilvD (I41_50370).
(5) 3-Methyl-2-oxobutanoic acid <=> L-Valine. L-Valine + 2-Oxoglutarate <=> 3-Methyl-2-oxobutanoic acid + L-Glutamate (R01214, EC 2.6.1.42). Catalysed by branched-chain amino acid aminotransferase: ilvE_1 (I41_16790), ilvE_2 (I41_17330), ilvE_3 (I41_39660).
(6) New starting compound: 2-Oxobutanoate => (S)-2-Aceto-2-hydroxybutanoate. Pyruvate + 2-Oxobutanoate <=> (S)-2-Aceto-2-hydroxybutanoate + CO2 (R08648, EC 2.2.1.6). Catalysed by acetolactate synthase I/II/III large subunit: ilvB; acetolactate synthase I/III small subunit: ilvH.
(7) (S)-2-Aceto-2-hydroxybutanoate <=> (R)-3-Hydroxy-3-methyl-2-oxopentanoate (R05069, EC 1.1.1.86). Catalysed by ketol-acid reductoisomerase: ilvC.
(8) (R)-3-Hydroxy-3-methyl-2-oxopentanoate => (R)-2,3-Dihydroxy-3-methylpentanoate. (R)-2,3-Dihydroxy-3-methylpentanoate + NADP+ <=> (R)-3-Hydroxy-3-methyl-2-oxopentanoate + NADPH + H+ (R05068, EC 1.1.1.86). Catalysed by ketol-acid reductoisomerase: ilvC.
(9) (R)-2,3-Dihydroxy-3-methylpentanoate => (S)-3-Methyl-2-oxopentanoic acid. (R)-2,3-Dihydroxy-3-methylpentanoate <=> (S)-3-Methyl-2-oxopentanoic acid + H2O (R05070, EC 4.2.1.9). Catalysed by dihydroxy-acid dehydratase: ilvD.
(10) (S)-3-Methyl-2-oxopentanoic acid <=> L-Isoleucine. L-Isoleucine + 2-Oxoglutarate <=> (S)-3-Methyl-2-oxopentanoic acid + L-Glutamate (R02199, EC 2.6.1.42). Catalysed by branched-chain amino acid aminotransferase: ilvE_1, ilvE_2, ilvE_3.

Reaction sequence 2
(1) L-Aspartate => 4-Phospho-L-aspartate. ATP + L-Aspartate <=> ADP + 4-Phospho-L-aspartate (R00480, EC 2.7.2.4). Catalysed by aspartate kinase: lysC (I41_12630).
(2) 4-Phospho-L-aspartate => L-Aspartate 4-semialdehyde. L-Aspartate 4-semialdehyde + Orthophosphate + NADP+ <=> 4-Phospho-L-aspartate + NADPH + H+ (R02291, EC 1.2.1.11). Catalysed by aspartate-semialdehyde dehydrogenase: asd (I41_40800).
(3) L-Aspartate 4-semialdehyde => (2S,4S)-4-Hydroxy-2,3,4,5-tetrahydrodipicolinate. L-Aspartate 4-semialdehyde + Pyruvate <=> (2S,4S)-4-Hydroxy-2,3,4,5-tetrahydrodipicolinate + H2O (R10147, EC 4.3.3.7). Catalysed by 4-hydroxy-tetrahydrodipicolinate synthase: dapA_1 (I41_07690), dapA_2 (I41_29330).
(4) (2S,4S)-4-Hydroxy-2,3,4,5-tetrahydrodipicolinate => 2,3,4,5-Tetrahydrodipicolinate. 2,3,4,5-Tetrahydrodipicolinate + NAD+ + H2O <=> (2S,4S)-4-Hydroxy-2,3,4,5-tetrahydrodipicolinate + NADH + H+ (R04198, EC 1.17.1.8). Catalysed by 4-hydroxy-tetrahydrodipicolinate reductase: dapB (I41_40550). Alternatively: 2,3,4,5-Tetrahydrodipicolinate + NADP+ + H2O <=> (2S,4S)-4-Hydroxy-2,3,4,5-tetrahydrodipicolinate + NADPH + H+ (R04199, EC 1.17.1.8). Catalysed by 4-hydroxy-tetrahydrodipicolinate reductase: dapB.
(5) 2,3,4,5-Tetrahydrodipicolinate => LL-2,6-Diaminoheptanedioate. LL-2,6-Diaminoheptanedioate + 2-Oxoglutarate <=> 2,3,4,5-Tetrahydrodipicolinate + L-Glutamate + H2O (R07613, EC 2.6.1.83). Catalysed by LL-diaminopimelate aminotransferase: dapL (I41_02460).
(6) LL-2,6-Diaminoheptanedioate <=> meso-2,6-Diaminoheptanedioate (R02735, EC 5.1.1.7). Catalysed by diaminopimelate epimerase: dapF (I41_36120).
(7) meso-2,6-Diaminoheptanedioate => L-Lysine. meso-2,6-Diaminoheptanedioate <=> L-Lysine + CO2 (R00451, EC 4.1.1.20). Catalysed by diaminopimelate decarboxylase: lysA (I41_50660).

Reaction sequence 3
(1) 5-Phospho-alpha-D-ribose 1-diphosphate => 1-(5-Phospho-D-ribosyl)-ATP. 1-(5-Phospho-D-ribosyl)-ATP + Diphosphate <=> ATP + 5-Phospho-alpha-D-ribose 1-diphosphate (R01071, EC 2.4.2.17). Catalysed by ATP phosphoribosyltransferase: hisG (I41_12330).
(2) 1-(5-Phospho-D-ribosyl)-ATP => Phosphoribosyl-AMP. 1-(5-Phospho-D-ribosyl)-ATP + H2O <=> Phosphoribosyl-AMP + Diphosphate (R04035, EC 3.6.1.31). Catalysed by phosphoribosyl-ATP pyrophosphohydrolase: hisE (I41_12340).
(3) Phosphoribosyl-AMP => 5-(5-Phospho-D-ribosylaminoformimino)-1-(5-phosphoribosyl)-imidazole-4-carboxamide. Phosphoribosyl-AMP + H2O <=> 5-(5-Phospho-D-ribosylaminoformimino)-1-(5-phosphoribosyl)-imidazole-4-carboxamide (R04037, EC 3.5.4.19). Catalysed by phosphoribosyl-AMP cyclohydrolase: I41_07300.
(4) 5-(5-Phospho-D-ribosylaminoformimino)-1-(5-phosphoribosyl)-imidazole-4-carboxamide <=> N-(5'-Phospho-D-1'-ribulosylformimino)-5-amino-1-(5''-phospho-D-ribosyl)-4-imidazolecarboxamide (R04640, EC 5.3.1.16). Catalysed by phosphoribosylformimino-5-aminoimidazole carboxamide ribotide isomerase: hisA (I41_35680).
(5) N-(5'-Phospho-D-1'-ribulosylformimino)-5-amino-1-(5''-phospho-D-ribosyl)-4-imidazolecarboxamide => D-erythro-1-(Imidazol-4-yl)glycerol 3-phosphate. N-(5'-Phospho-D-1'-ribulosylformimino)-5-amino-1-(5''-phospho-D-ribosyl)-4-imidazolecarboxamide + L-Glutamine <=> D-erythro-1-(Imidazol-4-yl)glycerol 3-phosphate + 1-(5'-Phosphoribosyl)-5-amino-4-imidazolecarboxamide + L-Glutamate (R04558, EC 4.3.2.10). Catalysed by imidazole glycerol-phosphate synthase subunit HisF: hisF (I41_45060); imidazole glycerol-phosphate synthase subunit HisH: hisH1 (I41_35690).
(6) D-erythro-1-(Imidazol-4-yl)glycerol 3-phosphate => 3-(Imidazol-4-yl)-2-oxopropyl phosphate. D-erythro-1-(Imidazol-4-yl)glycerol 3-phosphate <=> 3-(Imidazol-4-yl)-2-oxopropyl phosphate + H2O (R03457, EC 4.2.1.19). Catalysed by imidazoleglycerol-phosphate dehydratase: hisB (I41_42040).
(7) 3-(Imidazol-4-yl)-2-oxopropyl phosphate => L-Histidinol phosphate. L-Histidinol phosphate + 2-Oxoglutarate <=> 3-(Imidazol-4-yl)-2-oxopropyl phosphate + L-Glutamate (R03243, EC 2.6.1.9). Catalysed by histidinol-phosphate aminotransferase: hisC (I41_35060).
(8) L-Histidinol phosphate => L-Histidinol. L-Histidinol phosphate + H2O <=> L-Histidinol + Orthophosphate (R03013, EC 3.1.3.15). Catalysed by histidinol-phosphatase: hisN_1 (I41_31520), hisN_2 (I41_46620).
(9) L-Histidinol => L-Histidinal. L-Histidinol + NAD+ <=> L-Histidinal + NADH + H+ (R03012, EC 1.1.1.23). Catalysed by histidinol dehydrogenase: hisD (I41_35070).
(10) L-Histidinal => L-Histidine. L-Histidinal + H2O + NAD+ <=> L-Histidine + NADH + H+ (R01163, EC 1.1.1.23). Catalysed by histidinol dehydrogenase: hisD.

Reaction sequence 4
(1) Phosphoenolpyruvate + D-Erythrose 4-phosphate => 2-Dehydro-3-deoxy-D-arabino-heptonate 7-phosphate. Phosphoenolpyruvate + D-Erythrose 4-phosphate + H2O <=> 2-Dehydro-3-deoxy-D-arabino-heptonate 7-phosphate + Orthophosphate (R01826, EC 2.5.1.54). Catalysed by 3-deoxy-7-phosphoheptulonate synthase: aroF_1 (I41_19040), aroF_2 (I41_35180).
(2) 2-Dehydro-3-deoxy-D-arabino-heptonate 7-phosphate => 3-Dehydroquinate. 2-Dehydro-3-deoxy-D-arabino-heptonate 7-phosphate <=> 3-Dehydroquinate + Orthophosphate (R03083, EC 4.2.3.4). Catalysed by 3-dehydroquinate synthase: aroB (I41_53550).
(3) 3-Dehydroquinate => 3-Dehydroshikimate. 3-Dehydroquinate <=> 3-Dehydroshikimate + H2O (R03084, EC 4.2.1.10). Catalysed by 3-dehydroquinate dehydratase / shikimate dehydrogenase: aroE_1 (I41_35390).
(4) 3-Dehydroshikimate => Shikimate. Shikimate + NADP+ <=> 3-Dehydroshikimate + NADPH + H+ (R02413, EC 1.1.1.25). Catalysed by 3-dehydroquinate dehydratase / shikimate dehydrogenase: aroE_1.
(5) Shikimate => Shikimate 3-phosphate. ATP + Shikimate <=> ADP + Shikimate 3-phosphate (R02412, EC 2.7.1.71). Catalysed by shikimate kinase: aroK (I41_35400).
(6) Shikimate 3-phosphate => 5-O-(1-Carboxyvinyl)-3-phosphoshikimate. Phosphoenolpyruvate + Shikimate 3-phosphate <=> Orthophosphate + 5-O-(1-Carboxyvinyl)-3-phosphoshikimate (R03460, EC 2.5.1.19). Catalysed by 3-phosphoshikimate 1-carboxyvinyltransferase: aroA (I41_31100).
(7) 5-O-(1-Carboxyvinyl)-3-phosphoshikimate => Chorismate. 5-O-(1-Carboxyvinyl)-3-phosphoshikimate <=> Chorismate + Orthophosphate (R01714, EC 4.2.3.5). Catalysed by chorismate synthase: aroC (I41_44800).

Reaction sequence 5
(1) L-Glutamate => N-Acetyl-L-glutamate. Acetyl-CoA + L-Glutamate <=> CoA + N-Acetyl-L-glutamate (R00259, EC 2.3.1.1). Catalysed by glutamate N-acetyltransferase / amino-acid N-acetyltransferase: argJ (I41_18950).
(2) N-Acetyl-L-glutamate => N-Acetyl-L-glutamate 5-phosphate. ATP + N-Acetyl-L-glutamate <=> ADP + N-Acetyl-L-glutamate 5-phosphate (R02649, EC 2.7.2.8). Catalysed by acetylglutamate kinase: argB (I41_13400).
(3) N-Acetyl-L-glutamate 5-phosphate => N-Acetyl-L-glutamate 5-semialdehyde. N-Acetyl-L-glutamate 5-semialdehyde + Orthophosphate + NADP+ <=> N-Acetyl-L-glutamate 5-phosphate + NADPH + H+ (R03443, EC 1.2.1.38). Catalysed by N-acetyl-gamma-glutamyl-phosphate reductase: argC (I41_18960).
(4) N-Acetyl-L-glutamate 5-semialdehyde => N-Acetylornithine. N-Acetylornithine + 2-Oxoglutarate <=> N-Acetyl-L-glutamate 5-semialdehyde + L-Glutamate (R02283, EC 2.6.1.11). Catalysed by acetylornithine/N-succinyldiaminopimelate aminotransferase: argD_1 (I41_13410).
(5) N-Acetylornithine => L-Ornithine. N-Acetylornithine + H2O <=> Acetate + L-Ornithine (R00669, EC 3.5.1.16). Catalysed by acetylornithine deacetylase: argE (I41_45570). Alternatively: N-Acetylornithine + L-Glutamate <=> L-Ornithine + N-Acetyl-L-glutamate (R02282, EC 2.3.1.35). Catalysed by glutamate N-acetyltransferase / amino-acid N-acetyltransferase: argJ.

Reaction sequence 6
(1) Glycerone phosphate <=> D-Glyceraldehyde 3-phosphate. D-Glyceraldehyde 3-phosphate <=> Glycerone phosphate (R01015, EC 5.3.1.1). Catalysed by triosephosphate isomerase (TIM): I41_19030.
(2) D-Glyceraldehyde 3-phosphate <=> 3-Phospho-D-glyceroyl phosphate. D-Glyceraldehyde 3-phosphate + Orthophosphate + NAD+ <=> 3-Phospho-D-glyceroyl phosphate + NADH + H+ (R01061, EC 1.2.1.12). Catalysed by glyceraldehyde 3-phosphate dehydrogenase (phosphorylating): gapA (I41_10650).
(3) 3-Phospho-D-glyceroyl phosphate <=> 3-Phospho-D-glycerate. ATP + 3-Phospho-D-glycerate <=> ADP + 3-Phospho-D-glyceroyl phosphate (R01512, EC 2.7.2.3). Catalysed by phosphoglycerate kinase: pgk_tpi (I41_14220).
(4) 3-Phospho-D-glycerate <=> 2-Phospho-D-glycerate. 2-Phospho-D-glycerate <=> 3-Phospho-D-glycerate (R01518, EC 5.4.2.12). Catalysed by 2,3-bisphosphoglycerate-independent phosphoglycerate mutase: I41_12620, I41_50750.
(5) 2-Phospho-D-glycerate <=> Phosphoenolpyruvate. 2-Phospho-D-glycerate <=> Phosphoenolpyruvate + H2O (R00658, EC 4.2.1.11). Catalysed by enolase 1/2/3: eno (I41_42790).
(6) Phosphoenolpyruvate => Pyruvate. ATP + Pyruvate <=> ADP + Phosphoenolpyruvate (R00200, EC 2.7.1.40). Catalysed by pyruvate kinase: pykF (I41_26890), pyk (I41_35740).

Reaction sequence 7
(1) D-Fructose 6-phosphate + D-Glyceraldehyde 3-phosphate <=> D-Erythrose 4-phosphate + D-Xylulose 5-phosphate (R01067, EC 2.2.1.1). Catalysed by transketolase: tkt (I41_30980).
(2) D-Erythrose 4-phosphate + D-Fructose 6-phosphate <=> Sedoheptulose 7-phosphate + D-Glyceraldehyde 3-phosphate. Sedoheptulose 7-phosphate + D-Glyceraldehyde 3-phosphate <=> D-Erythrose 4-phosphate + D-Fructose 6-phosphate (R08575, EC 2.2.1.2). Catalysed by transaldolase: tal (I41_10870).
(3) Sedoheptulose 7-phosphate + D-Glyceraldehyde 3-phosphate <=> D-Ribose 5-phosphate + D-Xylulose 5-phosphate (R01641, EC 2.2.1.1). Catalysed by transketolase: tkt.
(4) D-Xylulose 5-phosphate <=> D-Ribulose 5-phosphate. D-Ribulose 5-phosphate <=> D-Xylulose 5-phosphate (R01529, EC 5.1.3.1). Catalysed by ribulose-phosphate 3-epimerase: rpe_1 (I41_03860), rpe_2 (I41_21810).
(5) D-Ribulose 5-phosphate <=> D-Ribose 5-phosphate. D-Ribose 5-phosphate <=> D-Ribulose 5-phosphate (R01056, EC 5.3.1.6). Catalysed by ribose 5-phosphate isomerase B: rpiB_1 (I41_14900), rpiB_2 (I41_16000).

Reaction sequence 8
(1) Oxaloacetate + Acetyl-CoA => Citrate. Citrate + CoA <=> Acetyl-CoA + H2O + Oxaloacetate (R00351, EC 2.3.3.1, 2.3.3.5). Catalysed by citrate synthase: gltA2 (I41_06210); 2-methylcitrate synthase: prpC (I41_50490).
(2) Citrate => Isocitrate. Citrate <=> cis-Aconitate + H2O (R01325, EC 4.2.1.3). Catalysed by aconitate hydratase A / 2-methylisocitrate dehydratase: acn (I41_41610). Then: Isocitrate <=> cis-Aconitate + H2O (R01900, EC 4.2.1.3). Catalysed by aconitate hydratase A / 2-methylisocitrate dehydratase: acn. Alternatively: Citrate <=> Isocitrate (R01324, EC 4.2.1.3). Catalysed by aconitate hydratase A / 2-methylisocitrate dehydratase: acn.
(3) Isocitrate => 2-Oxoglutarate. Isocitrate + NADP+ <=> Oxalosuccinate + NADPH + H+ (R01899, EC 1.1.1.42). Catalysed by isocitrate dehydrogenase: icd (I41_17780). Then: Oxalosuccinate <=> 2-Oxoglutarate + CO2 (R00268, EC 1.1.1.42). Catalysed by isocitrate dehydrogenase: icd. Alternatively: Isocitrate + NADP+ <=> 2-Oxoglutarate + CO2 + NADPH + H+ (R00267, EC 1.1.1.42). Catalysed by isocitrate dehydrogenase: icd.

Reaction sequence 9
(1) L-Glutamate => L-Glutamyl 5-phosphate. ATP + L-Glutamate <=> ADP + L-Glutamyl 5-phosphate (R00239, EC 2.7.2.11). Catalysed by glutamate 5-kinase: proB (I41_45210).
(2) L-Glutamyl 5-phosphate => L-Glutamate 5-semialdehyde. L-Glutamate 5-semialdehyde + Orthophosphate + NADP+ <=> L-Glutamyl 5-phosphate + NADPH + H+ (R03313, EC 1.2.1.41). Catalysed by glutamate-5-semialdehyde dehydrogenase: proA (I41_13120).
(3) L-Glutamate 5-semialdehyde => (S)-1-Pyrroline-5-carboxylate. L-Glutamate 5-semialdehyde <=> (S)-1-Pyrroline-5-carboxylate + H2O (R03314). Non-enzymatic.
(4) (S)-1-Pyrroline-5-carboxylate => L-Proline. L-Proline + NADP+ <=> (S)-1-Pyrroline-5-carboxylate + NADPH + H+ (R01251, EC 1.5.1.2). Catalysed by pyrroline-5-carboxylate reductase: proC (I41_42640).

Reaction sequence 10
(1) Carbamoyl phosphate + L-Ornithine => L-Citrulline. Carbamoyl phosphate + L-Ornithine <=> Orthophosphate + L-Citrulline (R01398, EC 2.1.3.3). Catalysed by ornithine carbamoyltransferase: argF (I41_13420).
(2) L-Citrulline + L-Aspartate => N-(L-Arginino)succinate. ATP + L-Citrulline + L-Aspartate <=> AMP + Diphosphate + N-(L-Arginino)succinate (R01954, EC 6.3.4.5). Catalysed by argininosuccinate synthase: argG (I41_34930).
(3) N-(L-Arginino)succinate => L-Arginine + Fumarate. N-(L-Arginino)succinate <=> Fumarate + L-Arginine (R01086, EC 4.3.2.1). Catalysed by argininosuccinate lyase: I41_55590.

Reaction sequence 11
(1) L-Serine => O-Acetyl-L-serine. L-Serine + Acetyl-CoA <=> O-Acetyl-L-serine + CoA (R00586, EC 2.3.1.30). Catalysed by serine O-acetyltransferase: cysE_1 (I41_35640), cysE_2 (I41_44210).
(2) O-Acetyl-L-serine + Hydrogen sulfide => L-Cysteine. O-Acetyl-L-serine + Hydrogen sulfide <=> L-Cysteine + Acetate (R00897, EC 2.5.1.47). Catalysed by cysteine synthase: cysK1 (I41_29530).

Reaction sequence 12 (genes listed for only part of it)
(1) L-Aspartate => 4-Phospho-L-aspartate. Reaction R00480 (lysC), as in step 1 of reaction sequence 2.
(2) 4-Phospho-L-aspartate => L-Aspartate 4-semialdehyde. Reaction R02291 (asd), as in step 2 of reaction sequence 2.
(3) L-Aspartate 4-semialdehyde => L-Homoserine. L-Homoserine + NAD+ <=> L-Aspartate 4-semialdehyde + NADH + H+ (R01773, EC 1.1.1.3). Catalysed by homoserine dehydrogenase: hom (I41_12600). Alternatively: L-Homoserine + NADP+ <=> L-Aspartate 4-semialdehyde + NADPH + H+ (R01775, EC 1.1.1.3). Catalysed by homoserine dehydrogenase: hom.
(4) L-Homoserine => O-Succinyl-L-homoserine. Reaction R01777. No gene is listed for this step.
(5) O-Succinyl-L-homoserine => L-Cystathionine. O-Succinyl-L-homoserine + L-Cysteine <=> L-Cystathionine + Succinate (R03260, EC 2.5.1.48). Catalysed by cystathionine gamma-synthase: mdeA (I41_20470).
(6) From the product of step 3: L-Homoserine => O-Phospho-L-homoserine. Reaction R01771. No gene is listed for this step.
(7) O-Phospho-L-homoserine => L-Cystathionine. Reaction R13363. No gene is listed for this step.
(8) L-Cystathionine => L-Homocysteine. Reaction R01286. No gene is listed for this step.
(9) L-Homocysteine => L-Methionine. 5-Methyltetrahydrofolate + L-Homocysteine <=> Tetrahydrofolate + L-Methionine (R00946, EC 2.1.1.13). Catalysed by 5-methyltetrahydrofolate--homocysteine methyltransferase: metH (I41_43700).

Reaction sequence 13 (genes listed for only part of it)
(1) Chorismate => Anthranilate. Chorismate + Ammonia <=> Anthranilate + Pyruvate + H2O (R00985, EC 4.1.3.27). Catalysed by anthranilate synthase component I: trpE (I41_39910); anthranilate synthase component II: trpG (I41_02830), pabA (I41_29360). Alternatively: Chorismate + L-Glutamine <=> Anthranilate + Pyruvate + L-Glutamate (R00986, EC 4.1.3.27). Catalysed by anthranilate synthase component I: trpE; anthranilate synthase component II: trpG, pabA.
(2) Anthranilate => N-(5-Phospho-D-ribosyl)anthranilate. N-(5-Phospho-D-ribosyl)anthranilate + Diphosphate <=> Anthranilate + 5-Phospho-alpha-D-ribose 1-diphosphate (R01073, EC 2.4.2.18). Catalysed by anthranilate phosphoribosyltransferase: trpD (I41_42550).
(3) N-(5-Phospho-D-ribosyl)anthranilate => 1-(2-Carboxyphenylamino)-1-deoxy-D-ribulose 5-phosphate. Reaction R03509. No gene is listed for this step.
(4) 1-(2-Carboxyphenylamino)-1-deoxy-D-ribulose 5-phosphate => Indoleglycerol phosphate. 1-(2-Carboxyphenylamino)-1-deoxy-D-ribulose 5-phosphate <=> Indoleglycerol phosphate + CO2 + H2O (R03508, EC 4.1.1.48). Catalysed by indole-3-glycerol phosphate synthase: trpC (I41_12010).
(5) Indoleglycerol phosphate => L-Tryptophan. L-Serine + Indoleglycerol phosphate <=> L-Tryptophan + D-Glyceraldehyde 3-phosphate + H2O (R02722, EC 4.2.1.20). Catalysed by tryptophan synthase alpha chain: trpA (I41_06950); tryptophan synthase beta chain: trpB (I41_06970).

Reaction sequence 14
(1) Chorismate <=> Prephenate (R01715, EC 5.4.99.5). Catalysed by chorismate mutase: aroH (I41_15660); chorismate mutase / prephenate dehydratase: pheA (I41_19110).
(2) Prephenate => Phenylpyruvate. Prephenate <=> Phenylpyruvate + H2O + CO2 (R01373, EC 4.2.1.51). Catalysed by chorismate mutase / prephenate dehydratase: pheA.
(3) Phenylpyruvate => L-Phenylalanine. L-Phenylalanine + 2-Oxoglutarate <=> Phenylpyruvate + L-Glutamate (R00694, EC 2.6.1.1, 2.6.1.9). Catalysed by aspartate aminotransferase: aspC_2 (I41_52400); histidinol-phosphate aminotransferase: hisC.

Reaction sequence 15 (genes listed for only part of it)
(1) D-Ribulose 5-phosphate + Formaldehyde <=> D-arabino-Hex-3-ulose 6-phosphate (R05338, EC 4.1.2.43). Catalysed by 3-hexulose-6-phosphate synthase: hxlA (I41_22210).
(2) D-arabino-Hex-3-ulose 6-phosphate <=> D-Fructose 6-phosphate. Reaction R05339. No gene is listed for this step.
(3) D-Fructose 6-phosphate <=> D-Fructose 1,6-bisphosphate. ATP + D-Fructose 6-phosphate <=> ADP + D-Fructose 1,6-bisphosphate (R00756, EC 2.7.1.11). Catalysed by 6-phosphofructokinase 1: pfkA1_1 (I41_02370); ATP-dependent phosphofructokinase / diphosphate-dependent phosphofructokinase: pfkA1_2 (I41_14140), pfkA (I41_42060).
(4) D-Fructose 1,6-bisphosphate <=> D-Glyceraldehyde 3-phosphate. D-Fructose 1,6-bisphosphate <=> Glycerone phosphate + D-Glyceraldehyde 3-phosphate (R01068, EC 4.1.2.13). Catalysed by fructose-bisphosphate aldolase, class II: fda (I41_54300).

Reaction sequence 16 (genes listed for only part of it)
(1) Pyruvate => (R)-2-Methylmalate. Reaction R07399. No gene is listed for this step.
(2) (R)-2-Methylmalate => 2-Methylmaleate. (R)-2-Methylmalate <=> 2-Methylmaleate + H2O (R03896, EC 4.2.1.35). Catalysed by 3-isopropylmalate/(R)-2-methylmalate dehydratase large subunit: leuC (I41_44470); 3-isopropylmalate/(R)-2-methylmalate dehydratase small subunit: leuD (I41_44490).
(3) 2-Methylmaleate => D-erythro-3-Methylmalate. 2-Methylmaleate + H2O <=> D-erythro-3-Methylmalate (R03898, EC 4.2.1.35). Catalysed by 3-isopropylmalate/(R)-2-methylmalate dehydratase large subunit: leuC; 3-isopropylmalate/(R)-2-methylmalate dehydratase small subunit: leuD.
(4) D-erythro-3-Methylmalate => 2-Oxobutanoate. 2-Oxobutanoate + CO2 + NADH + H+ <=> D-erythro-3-Methylmalate + NAD+ (R00994, EC 1.1.1.85). Catalysed by 3-isopropylmalate dehydrogenase: leuB (I41_05580).

Reaction sequence 17 (genes listed for only part of it)
(1) 3-Phospho-D-glycerate <=> 3-Phosphonooxypyruvate. 3-Phospho-D-glycerate + NAD+ <=> 3-Phosphonooxypyruvate + NADH + H+ (R01513, EC 1.1.1.95). Catalysed by D-3-phosphoglycerate dehydrogenase / 2-oxoglutarate reductase: hprA_1 (I41_11020), serA (I41_41690).
(2) 3-Phosphonooxypyruvate <=> O-Phospho-L-serine. O-Phospho-L-serine + 2-Oxoglutarate <=> 3-Phosphonooxypyruvate + L-Glutamate (R04173, EC 2.6.1.52). Catalysed by phosphoserine aminotransferase: serC (I41_41700).
(3) O-Phospho-L-serine => L-Serine. Reaction R00582. No gene is listed for this step.

Further reactions
* N-Succinyl-2-L-amino-6-oxoheptanedioate => N-Succinyl-LL-2,6-diaminoheptanedioate. N-Succinyl-LL-2,6-diaminoheptanedioate + 2-Oxoglutarate <=> N-Succinyl-2-L-amino-6-oxoheptanedioate + L-Glutamate (R04475, EC 2.6.1.17). Catalysed by acetylornithine/N-succinyldiaminopimelate aminotransferase: argD_1.
* N-Acetyl-L-citrulline => L-Citrulline. N-Acetyl-L-citrulline + H2O <=> Acetate + L-Citrulline (R09107, EC 3.5.1.16). Catalysed by acetylornithine deacetylase: argE.
* L-Methionine => S-Adenosyl-L-methionine. Orthophosphate + Diphosphate + S-Adenosyl-L-methionine <=> ATP + L-Methionine + H2O (R00177, EC 2.5.1.6). Catalysed by S-adenosylmethionine synthetase: metK (I41_45670).
* L-Cystathionine => L-Cysteine. L-Cystathionine + H2O <=> L-Cysteine + Ammonia + 2-Oxobutanoate (R01001, EC 4.4.1.1). Catalysed by cystathionine gamma-lyase: metC (I41_20480).
* O-Phospho-L-homoserine => L-Threonine. O-Phospho-L-homoserine + H2O <=> L-Threonine + Orthophosphate (R01466, EC 4.2.3.1). Catalysed by threonine synthase: thrC (I41_40570).
* 3-(4-Hydroxyphenyl)pyruvate => L-Tyrosine. L-Tyrosine + 2-Oxoglutarate <=> 3-(4-Hydroxyphenyl)pyruvate + L-Glutamate (R00734, EC 2.6.1.1, 2.6.1.9). Catalysed by aspartate aminotransferase: aspC_2; histidinol-phosphate aminotransferase: hisC.
* L-Arogenate => L-Phenylalanine. L-Arogenate <=> L-Phenylalanine + H2O + CO2 (R00691, EC 4.2.1.51). Catalysed by chorismate mutase / prephenate dehydratase: pheA.
* D-Ribose 5-phosphate => 5-Phospho-alpha-D-ribose 1-diphosphate. ATP + D-Ribose 5-phosphate <=> AMP + 5-Phospho-alpha-D-ribose 1-diphosphate (R01049, EC 2.7.6.1). Catalysed by ribose-phosphate pyrophosphokinase: prs (I41_13370).
* Pyruvate => Oxaloacetate. ATP + Pyruvate + HCO3- <=> ADP + Orthophosphate + Oxaloacetate (R00344, EC 6.4.1.1). Catalysed by pyruvate carboxylase: cfiB (I41_14920).
* 3-Methyl-2-oxobutanoic acid => alpha-Isopropylmalate. alpha-Isopropylmalate + CoA <=> Acetyl-CoA + 3-Methyl-2-oxobutanoic acid + H2O (R01213, EC 2.3.3.13). Catalysed by 2-isopropylmalate synthase: leuA_1 (I41_12730), leuA_2 (I41_16520).
* alpha-Isopropylmalate => (2R,3S)-3-Isopropylmalate. (2R,3S)-3-Isopropylmalate <=> alpha-Isopropylmalate (R10170, EC 4.2.1.33). Catalysed by 3-isopropylmalate/(R)-2-methylmalate dehydratase large subunit: leuC; 3-isopropylmalate/(R)-2-methylmalate dehydratase small subunit: leuD.
* (2R,3S)-3-Isopropylmalate => 4-Methyl-2-oxopentanoate. (2R,3S)-3-Isopropylmalate + NAD+ <=> 4-Methyl-2-oxopentanoate + CO2 + NADH + H+ (R10052, EC 1.1.1.85). Catalysed by 3-isopropylmalate dehydrogenase: leuB.
* L-Aspartate <=> Oxaloacetate. L-Aspartate + 2-Oxoglutarate <=> Oxaloacetate + L-Glutamate (R00355, EC 2.6.1.1). Catalysed by aspartate aminotransferase: aspC_2.
* L-Aspartate => L-Asparagine. ATP + L-Aspartate + L-Glutamine + H2O <=> AMP + Diphosphate + L-Asparagine + L-Glutamate (R00578, EC 6.3.5.4). Catalysed by asparagine synthase (glutamine-hydrolysing): asnB (I41_25360).
* L-Glutamate => L-Glutamine. ATP + L-Glutamate + Ammonia <=> ADP + Orthophosphate + L-Glutamine (R00253, EC 6.3.1.2). Catalysed by glutamine synthetase: glnA (I41_04100), glnII (I41_04110).
* L-Glutamine => L-Glutamate. 2 L-Glutamate + NADP+ <=> L-Glutamine + 2-Oxoglutarate + NADPH + H+ (R00114, EC 1.4.1.13). Catalysed by glutamate synthase (NADPH) large chain: gltB_1 (I41_02160); glutamate synthase (NADPH) small chain: gltB_2 (I41_02180).
* L-Threonine <=> Glycine. L-Threonine <=> Glycine + Acetaldehyde (R00751, EC 4.1.2.48). Catalysed by threonine aldolase: ltaE (I41_14880), ltaA (I41_35080).
* Glycine <=> L-Serine. 5,10-Methylenetetrahydrofolate + Glycine + H2O <=> Tetrahydrofolate + L-Serine (R00945, EC 2.1.2.1). Catalysed by glycine hydroxymethyltransferase: glyA (I41_51190).
* (S)-1-Pyrroline-5-carboxylate => L-Proline. L-Proline + NAD+ <=> (S)-1-Pyrroline-5-carboxylate + NADH + H+ (R01248, EC 1.5.1.2). Catalysed by pyrroline-5-carboxylate reductase: proC.
* O-Phospho-L-serine => L-Cysteine. O-Phospho-L-serine + Hydrogen sulfide <=> L-Cysteine + Orthophosphate (R07274, EC 2.5.1.47). Catalysed by cysteine synthase: cysK1.
* L-Histidinol => L-Histidine. L-Histidinol + 2 NAD+ + H2O <=> L-Histidine + 2 NADH + 2 H+ (R01158, EC 1.1.1.23). Catalysed by histidinol dehydrogenase: hisD.
* L-Leucine <=> 4-Methyl-2-oxopentanoate. L-Leucine + 2-Oxoglutarate <=> 4-Methyl-2-oxopentanoate + L-Glutamate (R01090, EC 2.6.1.42). Catalysed by branched-chain amino acid aminotransferase: ilvE_1, ilvE_2, ilvE_3.

Name of this pathway: Biosynthesis of amino acids - Lacipirellula limnantheis
KEGG pathway llh01230
Class: Pathway map

Modules complete in this genome
* Lysine biosynthesis, DAP aminotransferase pathway, aspartate => lysine (M00527)
* Valine/isoleucine biosynthesis, pyruvate => valine / 2-oxobutanoate => isoleucine (M00019)
* Cysteine biosynthesis, serine => cysteine (M00021)
* Shikimate pathway, phosphoenolpyruvate + erythrose-4P => chorismate (M00022)
* Histidine biosynthesis, PRPP => histidine (M00026)
* Ornithine biosynthesis, glutamate => ornithine (M00028)
* Citrate cycle, first carbon oxidation, oxaloacetate => 2-oxoglutarate (M00010)
* Glycolysis, core module involving three-carbon compounds (M00002)
* PRPP biosynthesis, ribose-5P => PRPP (M00005)
* Pentose phosphate pathway, non-oxidative phase, fructose-6P => ribose-5P (M00007)
* Proline biosynthesis, glutamate => proline (M00015)
* Leucine biosynthesis, 2-oxoisovalerate => 2-oxoisocaproate (M00432)
* Arginine biosynthesis, ornithine => arginine (M00844)
